One subsystem of SRR9222483.asm1 (Gibbons-Lab/2021_microbiome_course_data), a genome-scale metabolic model of an organism or community that the file does not name: 6 reactions and 4 genes.
The model file names no subsystems; reactions are grouped by the subsystem or pathway that their identifiers have in BiGG, VMH, KEGG or MetaCyc, so a group may be only a fragment of its pathway.

- 2,3-Dihydrodipicolinate + H+ + Nicotinamide adenine dinucleotide - reduced => Nicotinamide adenine dinucleotide + 2,3,4,5-Tetrahydrodipicolinate in the cytosol. Dihydrodipicolinate reductase (NADH) reversible (EC 1.3.1.26), encoded by k141_100_65. MetaNetX MNXR134417.
- Acetyl-CoA + H2O + 2,3,4,5-Tetrahydrodipicolinate <=> Coenzyme A + N-Acetyl-L-2-amino-6-oxopimelate in the cytosol. L-2,3,4,5-tetrahydrodipicolinate N2-acetyltransferase (EC 2.3.1.-, 2.3.1.89), encoded by k141_38_14. Rhea 13085, 13086; KEGG R04364; MetaNetX MNXR95864.
- L-Glutamate + N-Acetyl-L-2-amino-6-oxopimelate <=> 2-Oxoglutarate + N6-Acetyl-LL-2,6-diaminoheptanedioate in the cytosol. E N-acetyl-L,L-diaminopimelate aminotransferase (EC 2.6.1.-), encoded by k141_64_6. Rhea 25315, 25316; KEGG R04467; MetaNetX MNXR95434.
- Acetyl-CoA + 2-Oxoglutarate + H2O + 2 H+ <=> Coenzyme A + 2 Hydroxybutane 1 2 4 tricarboxylate C7H7O7 in the cytosol. AACT, encoded by k141_126_24.
- 2 Hydroxybutane 1 2 4 tricarboxylate C7H7O7 <=> Homoisocitrate C7H7O7 in the cytosol. HCITI, no gene assigned.
- Homoisocitrate C7H7O7 + Nicotinamide adenine dinucleotide <=> 2 Oxoadipate + CO2 + 3 H+ + Nicotinamide adenine dinucleotide - reduced in the cytosol. HICITD, encoded by k141_126_24.

Subsystem: Lysine biosynthesis